One subsystem of Lactobacillus_reuteri_CF48_3A_ (opencobra/cobratoolbox), a genome-scale metabolic model of Limosilactobacillus reuteri CF48-3A: 5 reactions and 8 genes.

reaction | equation | compartment | EC | gene rule | PMID
L-arabinitol:NADP oxidoreductase | NADP+ + L-arabinitol <-> H+ + NADPH + L-arabinose | cytosol | - | 525341.3.peg.1297 or 525341.3.peg.1779 or 525341.3.peg.194 or 525341.3.peg.270 | -
L-arabinose isomerase | L-arabinose <-> L-Ribulose | cytosol | 5.3.1.4, 5.3.1.5 | 525341.3.peg.1782 | -
Lacaldehyde reductase (R-propane-1,2-diol forming), NADPH | H+ + NADPH + (R)-lactaldehyde <-> NADP+ + (R)-propane-1,2-diol | cytosol | - | 525341.3.peg.47 | -
L-ribulose-5-phosphate 3-epimerase | L-Ribulose 5-phosphate <-> L-Xylulose 5-phosphate | cytosol | - | 525341.3.peg.1665 | -
L-ribulose-phosphate 4-epimerase | L-Ribulose 5-phosphate <-> D-xylulose 5-phosphate(2-) | cytosol | 5.1.3.4 | 525341.3.peg.1783 | -

Genes: 525341.3.peg.1297, 525341.3.peg.1779, 525341.3.peg.194, 525341.3.peg.270, 525341.3.peg.1782, 525341.3.peg.47, 525341.3.peg.1665, 525341.3.peg.1783

Subsystem: Pentose and glucuronate interconversions